Cardiolipin Biosynthesis CL(18:2(9Z,12Z)/20:4(5Z,8Z,11Z,14Z)/22:5(7Z,10Z,13Z,16Z,19Z)/14:0) (SMP0658300)

Organism: Rattus norvegicus
Category: Metabolite Pathway / Metabolic

Description:
Cardiolipin (CL) is an important component of the inner mitochondrial membrane where it constitutes about 20% of the total lipid composition. It is essential for the optimal function of numerous enzymes that are involved in mitochondrial energy metabolism (Wikipedia). Cardiolipin biosynthesis occurs mainly in the mitochondria, but there also exists an alternative synthesis route for CDP-diacylglycerol that takes place in the endoplasmic reticulum. This second route may supplement this pathway. All membrane-localized enzymes are coloured dark green in the image. First, dihydroxyacetone phosphate (or glycerone phosphate) from glycolysis is used by the cytosolic enzyme glycerol-3-phosphate dehydrogenase [NAD(+)] to synthesize sn-glycerol 3-phosphate. Second, the mitochondrial outer membrane enzyme glycerol-3-phosphate acyltransferase esterifies an acyl-group to the sn-1 position of sn-glycerol 3-phosphate to form 1-acyl-sn-glycerol 3-phosphate (lysophosphatidic acid or LPA). Third, the enzyme 1-acyl-sn-glycerol-3-phosphate acyltransferase converts LPA into phosphatidic acid (PA or 1,2-diacyl-sn-glycerol 3-phosphate) by esterifying an acyl-group to the sn-2 position of the glycerol backbone. PA is then transferred to the inner mitochondrial membrane to continue cardiolipin synthesis. Fourth, magnesium-dependent phosphatidate cytidylyltransferase catalyzes the conversion of PA into CDP-diacylglycerol. Fifth, CDP-diacylglycerol--glycerol-3-phosphate 3-phosphatidyltransferase synthesizes phosphatidylglycerophosphate (PGP). Sixth, phosphatidylglycerophosphatase and protein-tyrosine phosphatase dephosphorylates PGP to form phosphatidylglycerol (PG). Last, cardiolipin synthase catalyzes the synthesis of cardiolipin by transferring a phosphatidyl group from a second CDP-diacylglycerol to PG. It requires a divalent metal cation cofactor.

References:
PMID 15057822, PMID 22673903, PMID 15489334, PMID 15632090